Fatty Acid Metabolism in an organism or community that the file does not name
Subsystem of SRR9219816.asm1 (Gibbons-Lab/2021_microbiome_course_data), a genome-scale metabolic model of an organism or community that the file does not name. It holds 8 reactions and 2 genes.
The model file names no subsystems; reactions are grouped by the subsystem or pathway that their identifiers have in BiGG, VMH, KEGG or MetaCyc, so a group may be only a fragment of its pathway.

1. FAO10
   ATP + 9 CoA + 7 FAD + 8 H2O + 8 NAD+ + Octadecenoate (n-C18:1) -> 9 Acetyl-CoA + AMP + 7 FADH2 + 8 H+ + 8 NADH + Diphosphate  (cytosol)
   Genes: k141_15_185
   MetaNetX MNXR99246

2. FAO11
   ATP + 8 CoA + 6 FAD + 7 H2O + Hexadecenoate (n-C16:1) + 7 NAD+ -> 8 Acetyl-CoA + AMP + 6 FADH2 + 7 H+ + 7 NADH + Diphosphate  (cytosol)
   Genes: k141_15_185
   MetaNetX MNXR99247

3. Fatty acid oxidation (n-C16:0)
   ATP + 8 CoA + 7 FAD + 7 H2O + Hexadecanoate (n-C16:0) + 7 NAD+ -> 8 Acetyl-CoA + AMP + 7 FADH2 + 7 H+ + 7 NADH + Diphosphate  (cytosol)
   Genes: k141_15_185
   MetaNetX MNXR99257

4. Fatty acid oxidation (octadecanoate)
   ATP + 9 CoA + 8 FAD + 8 H2O + 8 NAD+ + Octadecanoate (n-C18:0) -> 9 Acetyl-CoA + AMP + 8 FADH2 + 8 H+ + 8 NADH + Diphosphate  (cytosol)
   Genes: k141_15_185
   MetaNetX MNXR99259

5. Fatty acid synthase  n C100, EC 2.3.1.85
   3 H+ + Malonyl CoA + 2 NADPH + Octanoate (n-C8:0) -> CO2 + CoA + Decanoate (n-C10:0) + H2O + 2 NADP+  (cytosol)
   MetaNetX MNXR99382

6. Fatty acid synthase  n C120, EC 2.3.1.85
   Decanoate (n-C10:0) + 3 H+ + Malonyl CoA + 2 NADPH -> CO2 + CoA + Dodecanoate (n-C12:0) + H2O + 2 NADP+  (cytosol)
   MetaNetX MNXR99386

7. Fatty acid synthase  n C140, EC 2.3.1.85
   Dodecanoate (n-C12:0) + 3 H+ + Malonyl CoA + 2 NADPH -> CO2 + CoA + H2O + 2 NADP+ + Tetradecanoate (n-C14:0)  (cytosol)
   Genes: k141_27_15
   MetaNetX MNXR99390

8. Fatty acid oxidation (tetradecanoate)
   ATP + 7 CoA + 6 FAD + 6 H2O + 6 NAD+ + Tetradecanoate (n-C14:0) -> 7 Acetyl-CoA + AMP + 6 FADH2 + 6 H+ + 6 NADH + Diphosphate  (cytosol)
   Genes: k141_15_185
   MetaNetX MNXR99245